RNA polymerase - Bacillus thuringiensis BMB171
KEGG pathway btb03020
Organism: Bacillus thuringiensis BMB171 (Prokaryotes > Bacteria > Bacilli > Bacillus)
Genes are placed on KEGG's reference pathway by orthology. The organism may not use every step.
Class: Genetic Information Processing > Transcription

## Genes
* rpoB (BMB171_C0098): DNA-directed RNA polymerase subunit beta [K03043; EC 2.7.7.6]
* rpoC (BMB171_C0100): DNA-directed RNA polymerase subunit beta' [K03046; EC 2.7.7.6]
* rpoA (BMB171_C0132): DNA-directed RNA polymerase subunit alpha [K03040; EC 2.7.7.6]
* rpoZ (BMB171_C3535): DNA-directed RNA polymerase subunit omega [K03060; EC 2.7.7.6]
* rpoE (BMB171_C4935): DNA-directed RNA polymerase subunit delta [K03048]
